filtered-Reactions.tbl (DriesClose/Validation-PaRMMoSaHN): ethylene glycol degradation
Organism: an organism or community that the file does not name
6 reactions and 7 genes.

- NAD + 1,2-Ethanediol <-> H+ + NADH + Glycolaldehyde in the cytosol. 1,2-Ethanediol:NAD+ oxidoreductase (EC 1.1.1.77), encoded by EGBHEG_00960 or EGBHEG_12345 or EGBHEG_22150 or EGBHEG_23635.
- H2O + NAD + Glycolaldehyde <-> 2 H+ + NADH + Glycolate in the cytosol. glycolaldehyde:NAD+ oxidoreductase (EC 1.2.1.21), encoded by EGBHEG_04120 or EGBHEG_26430 or EGBHEG_26450.
- NAD + 1,2-Propanediol <-> H+ + NADH + L-Lactaldehyde in the cytosol. Propane-1,2-diol:NAD+ oxidoreductase (EC 1.1.1.77), encoded by EGBHEG_00960 or EGBHEG_12345 or EGBHEG_22150 or EGBHEG_23635.
- H2O + NAD + L-Lactaldehyde -> 2 H+ + NADH + L-Lactate in the cytosol. (S)-lactaldehyde:NAD+ oxidoreductase (EC 1.2.1.21), encoded by EGBHEG_04120 or EGBHEG_26430 or EGBHEG_26450.
- NAD + (2S)-propane-1,2-diol <-> H+ + NADH + L-Lactaldehyde in the cytosol. (S)-Propane-1,2-diol:NAD+ oxidoreductase (EC 1.1.1.77), encoded by EGBHEG_00960 or EGBHEG_12345 or EGBHEG_22150 or EGBHEG_23635.
- NAD + (R)-1,2-Propanediol <-> H+ + NADH + D-Lactaldehyde in the cytosol. (R)-Propane-1,2-diol:NAD+ oxidoreductase (EC 1.1.1.77), encoded by EGBHEG_00960 or EGBHEG_12345 or EGBHEG_22150 or EGBHEG_23635.

Genes: EGBHEG_04120, EGBHEG_26430, EGBHEG_26450, EGBHEG_00960, EGBHEG_12345, EGBHEG_22150, EGBHEG_23635